The Consensus Genome-Scale Metabolic Model of Yeast (hongzhonglu/digital_cell_course): Transport [c, mm]
Organism: Saccharomyces cerevisiae S288C
14 reactions.

reaction | equation | compartment | EC | gene rule | PMID
r_3668: H2O transport, cytoplasm-mitochondrial membrane | H2O [cytoplasm] ⇌ H2O [mitochondrial membrane] | several | - | - | -
r_3669: carbon dioxide transport, cytoplasm-mitochondrial membrane | CO2 [cytoplasm] ⇌ CO2 [mitochondrial membrane] | several | - | - | -
r_3670: palmitoleoyl-CoA transport, cytoplasm-mitochondrial membrane | palmitoleoyl-CoA(4-) [cytoplasm] ⇌ palmitoleoyl-CoA(4-) [mitochondrial membrane] | several | - | - | -
r_3671: oleoyl-CoA transport, cytoplasm-mitochondrial membrane | oleoyl-CoA [cytoplasm] ⇌ oleoyl-CoA [mitochondrial membrane] | several | - | - | -
r_3672: diglyceride (1-16:0, 2-16:1) transport, mitochondrial membrane-cytoplasm | diglyceride (1-16:0, 2-16:1) [mitochondrial membrane] ⇌ diglyceride (1-16:0, 2-16:1) [cytoplasm] | several | - | - | -
r_3673: diglyceride (1-16:1, 2-16:1) transport, mitochondrial membrane-cytoplasm | diglyceride (1-16:1, 2-16:1) [mitochondrial membrane] ⇌ diglyceride (1-16:1, 2-16:1) [cytoplasm] | several | - | - | -
r_3674: diglyceride (1-18:0, 2-16:1) transport, mitochondrial membrane-cytoplasm | diglyceride (1-18:0, 2-16:1) [mitochondrial membrane] ⇌ diglyceride (1-18:0, 2-16:1) [cytoplasm] | several | - | - | -
r_3675: diglyceride (1-18:1, 2-16:1) transport, mitochondrial membrane-cytoplasm | diglyceride (1-18:1, 2-16:1) [mitochondrial membrane] ⇌ diglyceride (1-18:1, 2-16:1) [cytoplasm] | several | - | - | -
r_3676: diglyceride (1-16:0, 2-18:1) transport, mitochondrial membrane-cytoplasm | diglyceride (1-16:0, 2-18:1) [mitochondrial membrane] ⇌ diglyceride (1-16:0, 2-18:1) [cytoplasm] | several | - | - | -
r_3677: diglyceride (1-16:1, 2-18:1) transport, mitochondrial membrane-cytoplasm | diglyceride (1-16:1, 2-18:1) [mitochondrial membrane] ⇌ diglyceride (1-16:1, 2-18:1) [cytoplasm] | several | - | - | -
r_3678: palmitate transport, mitochondrial membrane-cytoplasm | palmitate [mitochondrial membrane] ⇌ palmitate [cytoplasm] | several | - | - | -
r_3679: stearate transport, mitochondrial membrane-cytoplasm | stearate [mitochondrial membrane] ⇌ stearate [cytoplasm] | several | - | - | -
r_4060: phosphatidylglycerol transport | phosphatidylglycerol backbone [mitochondrial membrane] → phosphatidylglycerol backbone [cytoplasm] | several | - | - | -
r_4061: cardiolipin transport | cardiolipin backbone [mitochondrial membrane] → cardiolipin backbone [cytoplasm] | several | - | - | -